A KEGG organism pathway
Organism: Sphingorhabdus sp. M41 (Prokaryotes > Bacteria > Alphaproteobacteria > Sphingorhabdus)
The steps and any description are KEGG's general ones. This genome's genes are matched to them by orthology.

Reaction sequence 1:
1) L-Serine <=> O-Acetyl-L-serine. L-Serine + Acetyl-CoA <=> O-Acetyl-L-serine + CoA (R00586, EC 2.3.1.30). Catalysed by serine O-acetyltransferase: AZE99_08420.
2) O-Acetyl-L-serine + Hydrogen sulfide => L-Cysteine. O-Acetyl-L-serine + Hydrogen sulfide <=> L-Cysteine + Acetate (R00897, EC 2.5.1.47). Catalysed by cysteine synthase: AZE99_05650, AZE99_14495, AZE99_10740.

Reaction sequence 2 (genes listed for only part of it):
1) L-Aspartate => 4-Phospho-L-aspartate. ATP + L-Aspartate <=> ADP + 4-Phospho-L-aspartate (R00480, EC 2.7.2.4). Catalysed by aspartate kinase: AZE99_14915.
2) 4-Phospho-L-aspartate => L-Aspartate 4-semialdehyde. L-Aspartate 4-semialdehyde + Orthophosphate + NADP+ <=> 4-Phospho-L-aspartate + NADPH + H+ (R02291, EC 1.2.1.11). Catalysed by aspartate-semialdehyde dehydrogenase: AZE99_07500.
3) L-Aspartate 4-semialdehyde <=> L-Homoserine. L-Homoserine + NAD+ <=> L-Aspartate 4-semialdehyde + NADH + H+ (R01773, EC 1.1.1.3). Catalysed by homoserine dehydrogenase: AZE99_13500. Alternatively: L-Homoserine + NADP+ <=> L-Aspartate 4-semialdehyde + NADPH + H+ (R01775, EC 1.1.1.3). Catalysed by homoserine dehydrogenase: AZE99_13500.
4) L-Homoserine <=> O-Succinyl-L-homoserine. Succinyl-CoA + L-Homoserine <=> CoA + O-Succinyl-L-homoserine (R01777, EC 2.3.1.46). Catalysed by homoserine O-acetyltransferase/O-succinyltransferase: metX (AZE99_15455).
5) O-Succinyl-L-homoserine => L-Cystathionine. Reaction R03260. No gene is listed for this step.
6) From the product of step 3: L-Homoserine => O-Phospho-L-homoserine. Reaction R01771. No gene is listed for this step.
7) O-Phospho-L-homoserine => L-Cystathionine. Reaction R13363. No gene is listed for this step.
8) L-Cystathionine => L-Homocysteine. L-Cystathionine + H2O <=> L-Homocysteine + Ammonia + Pyruvate (R01286, EC 4.4.1.13). Catalysed by cysteine-S-conjugate beta-lyase: AZE99_02675.
9) L-Homocysteine => L-Methionine. 5-Methyltetrahydrofolate + L-Homocysteine <=> Tetrahydrofolate + L-Methionine (R00946, EC 2.1.1.13). Catalysed by 5-methyltetrahydrofolate--homocysteine methyltransferase: AZE99_11530, AZE99_11535. Alternatively: 5-Methyltetrahydropteroyltri-L-glutamate + L-Homocysteine <=> Tetrahydropteroyltri-L-glutamate + L-Methionine (R04405, EC 2.1.1.14). Catalysed by 5-methyltetrahydropteroyltriglutamate--homocysteine methyltransferase: AZE99_04570.

Reaction sequence 3 (genes listed for only part of it):
1) L-Methionine => S-Adenosyl-L-methionine. Orthophosphate + Diphosphate + S-Adenosyl-L-methionine <=> ATP + L-Methionine + H2O (R00177, EC 2.5.1.6). Catalysed by S-adenosylmethionine synthetase: AZE99_01620.
2) S-Adenosyl-L-methionine => S-Adenosyl-L-homocysteine. Reaction R04858. No gene is listed for this step.
3) S-Adenosyl-L-homocysteine => L-Homocysteine. S-Adenosyl-L-homocysteine + H2O <=> Adenosine + L-Homocysteine (R00192, EC 3.13.2.1). Catalysed by adenosylhomocysteinase: AZE99_07550.
4) L-Serine + L-Homocysteine => L-Cystathionine. Reaction R01290. No gene is listed for this step.

Further reactions:
* 5'-Methylthioadenosine => 5-Methylthio-D-ribose. 5'-Methylthioadenosine + H2O <=> Adenine + 5-Methylthio-D-ribose (R01401, EC 3.2.2.9). Catalysed by adenosylhomocysteine nucleosidase: AZE99_01845.
* 5'-Methylthioadenosine => S-Methyl-5-thio-D-ribose 1-phosphate. 5'-Methylthioadenosine + Orthophosphate <=> Adenine + S-Methyl-5-thio-D-ribose 1-phosphate (R01402, EC 2.4.2.28). Catalysed by purine-nucleoside/S-methyl-5'-thioadenosine phosphorylase / adenosine deaminase: AZE99_03310.
* S-Adenosyl-L-homocysteine => S-Ribosyl-L-homocysteine. S-Adenosyl-L-homocysteine + H2O <=> S-Ribosyl-L-homocysteine + Adenine (R00194, EC 3.2.2.9). Catalysed by adenosylhomocysteine nucleosidase: AZE99_01845.
* L-Methionine => Methanethiol. L-Methionine + H2O <=> Methanethiol + Ammonia + 2-Oxobutanoate (R00654, EC 4.4.1.11). Catalysed by methionine-gamma-lyase: AZE99_03320.
* Methanethiol => L-Methionine. O-Acetyl-L-homoserine + Methanethiol <=> L-Methionine + Acetate (R00651, EC 2.5.1.49). Catalysed by O-acetylhomoserine (thiol)-lyase: AZE99_12140.
* L-Homoserine => O-Acetyl-L-homoserine. Acetyl-CoA + L-Homoserine <=> CoA + O-Acetyl-L-homoserine (R01776, EC 2.3.1.31). Catalysed by homoserine O-acetyltransferase/O-succinyltransferase: metX.
* O-Acetyl-L-homoserine => L-Homocysteine. O-Acetyl-L-homoserine + Hydrogen sulfide <=> L-Homocysteine + Acetate (R01287, EC 2.5.1.49). Catalysed by O-acetylhomoserine (thiol)-lyase: AZE99_12140.
* O-Acetyl-L-homoserine => L-Homocysteine. O-Acetyl-L-homoserine + Thiosulfate + Thioredoxin + H+ <=> L-Homocysteine + Sulfite + Thioredoxin disulfide + Acetate (R02026). Catalysed by O-acetylhomoserine (thiol)-lyase: AZE99_12140.
* 2-Oxobutanoate <=> (S)-2-Aminobutanoate. (S)-2-Aminobutanoate + 2-Oxoglutarate <=> 2-Oxobutanoate + L-Glutamate (R10991, EC 2.6.1.42). Catalysed by branched-chain amino acid aminotransferase: AZE99_07800, AZE99_13450.
* (S)-2-Aminobutanoate => gamma-L-Glutamyl-L-2-aminobutyrate. ATP + L-Glutamate + (S)-2-Aminobutanoate <=> ADP + Orthophosphate + gamma-L-Glutamyl-L-2-aminobutyrate (R10993, EC 6.3.2.2). Catalysed by glutamate---cysteine ligase: AZE99_13875.
* gamma-L-Glutamyl-L-2-aminobutyrate => Ophthalmate. ATP + gamma-L-Glutamyl-L-2-aminobutyrate + Glycine <=> ADP + Orthophosphate + Ophthalmate (R10994, EC 6.3.2.3). Catalysed by glutathione synthase: AZE99_10405.
* O-Succinyl-L-homoserine => L-Homocysteine. O-Succinyl-L-homoserine + Hydrogen sulfide <=> L-Homocysteine + Succinate (R01288, EC 2.5.1.-). Catalysed by O-succinylhomoserine sulfhydrylase: AZE99_05840.
* L-Cysteine <=> Pyruvate. L-Cysteine + H2O <=> Hydrogen sulfide + Pyruvate + Ammonia (R00782, EC 4.4.1.13). Catalysed by cysteine-S-conjugate beta-lyase: AZE99_02675.
* 3-Sulfino-L-alanine => 3-Sulfinylpyruvate. 3-Sulfino-L-alanine + 2-Oxoglutarate <=> 3-Sulfinylpyruvate + L-Glutamate (R02619, EC 2.6.1.1). Catalysed by aspartate aminotransferase: AZE99_12130.
* Mercaptopyruvate => Pyruvate. Mercaptopyruvate + Thioredoxin <=> Hydrogen sulfide + Pyruvate + Thioredoxin disulfide (R03105, EC 2.8.1.2). Catalysed by thiosulfate/3-mercaptopyruvate sulfurtransferase: sseA (AZE99_02680).
* L-Cysteine <=> Mercaptopyruvate. L-Cysteine + 2-Oxoglutarate <=> Mercaptopyruvate + Glutamate (R00896, EC 2.6.1.1). Catalysed by aspartate aminotransferase: AZE99_12130.
* L-Cysteate <=> 3-Sulfopyruvate. L-Cysteate + 2-Oxoglutarate <=> 3-Sulfopyruvate + L-Glutamate (R02433, EC 2.6.1.1). Catalysed by aspartate aminotransferase: AZE99_12130.
* L-Cystine => Thiocysteine. L-Cystine + H2O <=> Pyruvate + Ammonia + Thiocysteine (R02408, EC 4.4.1.13). Catalysed by cysteine-S-conjugate beta-lyase: AZE99_02675.
* O-Phospho-L-serine <=> 3-Phosphonooxypyruvate. O-Phospho-L-serine + 2-Oxoglutarate <=> 3-Phosphonooxypyruvate + L-Glutamate (R04173, EC 2.6.1.52). Catalysed by phosphoserine aminotransferase: AZE99_01505.
* 3-Phosphonooxypyruvate <=> 3-Phospho-D-glycerate. 3-Phospho-D-glycerate + NAD+ <=> 3-Phosphonooxypyruvate + NADH + H+ (R01513, EC 1.1.1.95). Catalysed by D-3-phosphoglycerate dehydrogenase / 2-oxoglutarate reductase: AZE99_01500.
* O-Phospho-L-serine => L-Cysteine. O-Phospho-L-serine + Hydrogen sulfide <=> L-Cysteine + Orthophosphate (R07274, EC 2.5.1.47). Catalysed by cysteine synthase: AZE99_05650, AZE99_14495, AZE99_10740.
* L-Methionine S-oxide => L-Methionine. L-Methionine + Thioredoxin disulfide + H2O <=> L-Methionine S-oxide + Thioredoxin (R02025, EC 1.8.4.14). Catalysed by L-methionine (R)-S-oxide reductase: AZE99_08715.
* (2R)-3-Sulfolactate <=> 3-Sulfopyruvate. (2R)-3-Sulfolactate + NAD+ <=> 3-Sulfopyruvate + NADH + H+ (R07136, EC 1.1.1.37). Catalysed by malate dehydrogenase: AZE99_01200.

Name of this pathway: Cysteine and methionine metabolism - Sphingorhabdus sp. M41
KEGG pathway sphg00270
Class: Metabolism > Amino acid metabolism

Modules complete in this genome:
* Cysteine biosynthesis, serine => cysteine (M00021)
